One subsystem of Phycisphaera-mikurensis (paromita98/RECONSTRUCTION-OF-GENOME-SCALE-METABOLIC-MODEL), a genome-scale metabolic model of Phycisphaera mikurensis: 5 reactions and 1 gene.

reaction | equation | compartment | EC | gene rule | PMID
alpha-D-Glucose 1-phosphate 1,6-phosphomutase | Glucose-1-phosphate <=> D-glucose-6-phosphate | cytosol | 5.4.2.2, 2.7.5.1 | NC_017080_1_632109_633446 | -
D-Ribose 1,5-phosphomutase | Ribose 1-phosphate <=> ribose-5-phosphate | cytosol | 5.4.2.2, 2.7.5.1 | NC_017080_1_632109_633446 | -
alpha-D-Hexose 1-phosphate 1,6-phosphomutase | alpha-D-Hexose 1-phosphate <=> alpha-D-Hexose 6-phosphate | cytosol | 5.4.2.2, 2.7.5.1 | NC_017080_1_632109_633446 | -
alpha-D-glucose 1,6-phosphomutase | Glucose-1-phosphate <=> beta-D-Glucose 6-phosphate | cytosol | 5.4.2.2, 2.7.5.1 | NC_017080_1_632109_633446 | -
D-Ribose 1,5-phosphomutase | Ribose 1-phosphate <=> alpha-D-Ribose 5-phosphate | cytosol | 5.4.2.2, 2.7.5.1 | NC_017080_1_632109_633446 | -

Subsystem: starch degradation V